One subsystem of Lactobacillus salivarius strain L28 (Tjmoutinho/Lactobacillus), a genome-scale metabolic model of Ligilactobacillus salivarius: 7 reactions and 1 gene.
The model file names no subsystems; reactions are grouped by the subsystem or pathway that their identifiers have in BiGG, VMH, KEGG or MetaCyc, so a group may be only a fragment of its pathway.

1. (S)-3-Hydroxyhexadecanoyl-CoA:NAD+ oxidoreductase, EC 1.1.1.211, 1.1.1.35
   NAD + (S)-3-Hydroxyhexadecanoyl-CoA ⇌ NADH + H+ + 3-Oxopalmitoyl-CoA  (cytosol)
   Genes: 1624__SBML_DOTRSBML_DOT__peg_._1379 or 1624__SBML_DOTRSBML_DOT__peg_._1379

2. (S)-3-Hydroxytetradecanoyl-CoA:NAD+ oxidoreductase, EC 1.1.1.211, 1.1.1.35
   NAD + (S)-3-Hydroxytetradecanoyl-CoA ⇌ NADH + H+ + 3-Oxotetradecanoyl-CoA  (cytosol)
   Genes: 1624__SBML_DOTRSBML_DOT__peg_._1379 or 1624__SBML_DOTRSBML_DOT__peg_._1379

3. (S)-Hydroxydecanoyl-CoA:NAD+ oxidoreductase, EC 1.1.1.211, 1.1.1.35
   NAD + (S)-Hydroxydecanoyl-CoA ⇌ NADH + H+ + 3-Oxodecanoyl-CoA  (cytosol)
   Genes: 1624__SBML_DOTRSBML_DOT__peg_._1379 or 1624__SBML_DOTRSBML_DOT__peg_._1379

4. (3S)-3-Hydroxyacyl-CoA:NAD+ oxidoreductase, EC 1.1.1.-, 1.1.1.211, 1.1.1.35
   NAD + (S)-3-Hydroxyacyl-CoA ⇌ NADH + H+ + 3-Oxoacyl-CoA  (cytosol)
   Genes: 1624__SBML_DOTRSBML_DOT__peg_._1379

5. (S)-Hydroxyhexanoyl-CoA:NAD+ oxidoreductase, EC 1.1.1.211, 1.1.1.35
   NAD + (S)-Hydroxyhexanoyl-CoA ⇌ NADH + H+ + 3-Oxohexanoyl-CoA  (cytosol)
   Genes: 1624__SBML_DOTRSBML_DOT__peg_._1379 or 1624__SBML_DOTRSBML_DOT__peg_._1379

6. (S)-3-Hydroxydodecanoyl-CoA:NAD+ oxidoreductase, EC 1.1.1.211, 1.1.1.35
   NAD + (S)-3-Hydroxydodecanoyl-CoA ⇌ NADH + H+ + 3-Oxododecanoyl-CoA  (cytosol)
   Genes: 1624__SBML_DOTRSBML_DOT__peg_._1379 or 1624__SBML_DOTRSBML_DOT__peg_._1379

7. (S)-Hydroxyoctanoyl-CoA:NAD+ oxidoreductase, EC 1.1.1.211, 1.1.1.35
   NAD + (S)-Hydroxyoctanoyl-CoA ⇌ NADH + H+ + 3-Oxooctanoyl-CoA  (cytosol)
   Genes: 1624__SBML_DOTRSBML_DOT__peg_._1379 or 1624__SBML_DOTRSBML_DOT__peg_._1379

Subsystem: Fatty acid elongation